Metabolic pathways - Yersinia enterocolitica subsp. palearctica Y11 (serotype:0:3) (part 1 of 9)
KEGG pathway yey01100
Organism: Yersinia enterocolitica subsp. palearctica Y11 (serotype:0:3) (Prokaryotes > Bacteria > Enterobacteria > Yersinia)
Projected from a reference pathway through KEGG orthologs, so not all of it need apply to this organism.
Class: Pathway map

Fatty acid biosynthesis, elongation (module M00083, complete in this genome)
1. Acetyl-[acyl-carrier protein] + Malonyl-[acyl-carrier protein] <=> Acetoacetyl-[acp]. Acetyl-[acyl-carrier protein] + Malonyl-[acyl-carrier protein] <=> Acetoacetyl-[acp] + CO2 + Acyl-carrier protein (R04355, EC 2.3.1.179, 2.3.1.41). Catalysed by 3-oxoacyl-[acyl-carrier-protein] synthase I: Y11_01541; 3-oxoacyl-[acyl-carrier-protein] synthase II: Y11_04581, Y11_05301, Y11_22531, Y11_41371.
2. Acetoacetyl-[acp] <=> (3R)-3-Hydroxybutanoyl-[acyl-carrier protein]. (3R)-3-Hydroxybutanoyl-[acyl-carrier protein] + NADP+ <=> Acetoacetyl-[acp] + NADPH + H+ (R04533, EC 1.1.1.100). Catalysed by 3-oxoacyl-[acyl-carrier protein] reductase: Y11_05281, Y11_09181, Y11_22501.
3. (3R)-3-Hydroxybutanoyl-[acyl-carrier protein] <=> But-2-enoyl-[acyl-carrier protein]. (3R)-3-Hydroxybutanoyl-[acyl-carrier protein] <=> But-2-enoyl-[acyl-carrier protein] + H2O (R04428, EC 4.2.1.59). Catalysed by 3-hydroxyacyl-[acyl-carrier protein] dehydratase / trans-2-decenoyl-[acyl-carrier protein] isomerase: Y11_04601; 3-hydroxyacyl-[acyl-carrier-protein] dehydratase: Y11_41131.
4. But-2-enoyl-[acyl-carrier protein] <=> Butyryl-[acp]. Butyryl-[acp] + NAD+ <=> But-2-enoyl-[acyl-carrier protein] + NADH + H+ (R04429, EC 1.3.1.9). Catalysed by enoyl-[acyl-carrier protein] reductase / trans-2-enoyl-CoA reductase (NAD+): Y11_29991.
5. Butyryl-[acp] + Malonyl-[acyl-carrier protein] <=> 3-Oxohexanoyl-[acp]. Butyryl-[acp] + Malonyl-[acyl-carrier protein] <=> 3-Oxohexanoyl-[acp] + CO2 + Acyl-carrier protein (R04952, EC 2.3.1.179, 2.3.1.41). Catalysed by 3-oxoacyl-[acyl-carrier-protein] synthase I: Y11_01541; 3-oxoacyl-[acyl-carrier-protein] synthase II: Y11_04581, Y11_05301, Y11_22531, Y11_41371.
6. 3-Oxohexanoyl-[acp] <=> (3R)-3-Hydroxyhexanoyl-[acyl-carrier protein]. (3R)-3-Hydroxyhexanoyl-[acyl-carrier protein] + NADP+ <=> 3-Oxohexanoyl-[acp] + NADPH + H+ (R04953, EC 1.1.1.100). Catalysed by 3-oxoacyl-[acyl-carrier protein] reductase: Y11_05281, Y11_09181, Y11_22501.
7. (3R)-3-Hydroxyhexanoyl-[acyl-carrier protein] <=> trans-Hex-2-enoyl-[acp]. (3R)-3-Hydroxyhexanoyl-[acyl-carrier protein] <=> trans-Hex-2-enoyl-[acp] + H2O (R04954, EC 4.2.1.59). Catalysed by 3-hydroxyacyl-[acyl-carrier protein] dehydratase / trans-2-decenoyl-[acyl-carrier protein] isomerase: Y11_04601; 3-hydroxyacyl-[acyl-carrier-protein] dehydratase: Y11_41131.
8. trans-Hex-2-enoyl-[acp] <=> Hexanoyl-[acp]. Hexanoyl-[acp] + NAD+ <=> trans-Hex-2-enoyl-[acp] + NADH + H+ (R04955, EC 1.3.1.9). Catalysed by enoyl-[acyl-carrier protein] reductase / trans-2-enoyl-CoA reductase (NAD+): Y11_29991.
9. Hexanoyl-[acp] + Malonyl-[acyl-carrier protein] <=> 3-Oxooctanoyl-[acp]. Hexanoyl-[acp] + Malonyl-[acyl-carrier protein] <=> 3-Oxooctanoyl-[acp] + CO2 + Acyl-carrier protein (R04957, EC 2.3.1.179, 2.3.1.41). Catalysed by 3-oxoacyl-[acyl-carrier-protein] synthase I: Y11_01541; 3-oxoacyl-[acyl-carrier-protein] synthase II: Y11_04581, Y11_05301, Y11_22531, Y11_41371.
10. 3-Oxooctanoyl-[acp] <=> (3R)-3-Hydroxyoctanoyl-[acyl-carrier protein]. (3R)-3-Hydroxyoctanoyl-[acyl-carrier protein] + NADP+ <=> 3-Oxooctanoyl-[acp] + NADPH + H+ (R04536, EC 1.1.1.100). Catalysed by 3-oxoacyl-[acyl-carrier protein] reductase: Y11_05281, Y11_09181, Y11_22501.
11. (3R)-3-Hydroxyoctanoyl-[acyl-carrier protein] <=> trans-Oct-2-enoyl-[acp]. (3R)-3-Hydroxyoctanoyl-[acyl-carrier protein] <=> trans-Oct-2-enoyl-[acp] + H2O (R04537, EC 4.2.1.59). Catalysed by 3-hydroxyacyl-[acyl-carrier protein] dehydratase / trans-2-decenoyl-[acyl-carrier protein] isomerase: Y11_04601; 3-hydroxyacyl-[acyl-carrier-protein] dehydratase: Y11_41131.
12. trans-Oct-2-enoyl-[acp] <=> Octanoyl-[acp]. Octanoyl-[acp] + NAD+ <=> trans-Oct-2-enoyl-[acp] + NADH + H+ (R04958, EC 1.3.1.9). Catalysed by enoyl-[acyl-carrier protein] reductase / trans-2-enoyl-CoA reductase (NAD+): Y11_29991.
13. Octanoyl-[acp] + Malonyl-[acyl-carrier protein] <=> 3-Oxodecanoyl-[acp]. Octanoyl-[acp] + Malonyl-[acyl-carrier protein] <=> 3-Oxodecanoyl-[acp] + CO2 + Acyl-carrier protein (R04960, EC 2.3.1.179, 2.3.1.41). Catalysed by 3-oxoacyl-[acyl-carrier-protein] synthase I: Y11_01541; 3-oxoacyl-[acyl-carrier-protein] synthase II: Y11_04581, Y11_05301, Y11_22531, Y11_41371.
14. 3-Oxodecanoyl-[acp] <=> (3R)-3-Hydroxydecanoyl-[acyl-carrier protein]. (3R)-3-Hydroxydecanoyl-[acyl-carrier protein] + NADP+ <=> 3-Oxodecanoyl-[acp] + NADPH (R04534, EC 1.1.1.100). Catalysed by 3-oxoacyl-[acyl-carrier protein] reductase: Y11_05281, Y11_09181, Y11_22501.
15. (3R)-3-Hydroxydecanoyl-[acyl-carrier protein] <=> trans-Dec-2-enoyl-[acp]. (3R)-3-Hydroxydecanoyl-[acyl-carrier protein] <=> trans-Dec-2-enoyl-[acp] + H2O (R04535, EC 4.2.1.59). Catalysed by 3-hydroxyacyl-[acyl-carrier protein] dehydratase / trans-2-decenoyl-[acyl-carrier protein] isomerase: Y11_04601; 3-hydroxyacyl-[acyl-carrier-protein] dehydratase: Y11_41131.
16. trans-Dec-2-enoyl-[acp] <=> Decanoyl-[acp]. Decanoyl-[acp] + NAD+ <=> trans-Dec-2-enoyl-[acp] + NADH + H+ (R04961, EC 1.3.1.9). Catalysed by enoyl-[acyl-carrier protein] reductase / trans-2-enoyl-CoA reductase (NAD+): Y11_29991.
17. Decanoyl-[acp] + Malonyl-[acyl-carrier protein] <=> 3-Oxododecanoyl-[acp]. Decanoyl-[acp] + Malonyl-[acyl-carrier protein] <=> 3-Oxododecanoyl-[acp] + CO2 + Acyl-carrier protein (R04963, EC 2.3.1.179, 2.3.1.41). Catalysed by 3-oxoacyl-[acyl-carrier-protein] synthase I: Y11_01541; 3-oxoacyl-[acyl-carrier-protein] synthase II: Y11_04581, Y11_05301, Y11_22531, Y11_41371.
18. 3-Oxododecanoyl-[acp] <=> (3R)-3-Hydroxydodecanoyl-[acyl-carrier protein]. (3R)-3-Hydroxydodecanoyl-[acyl-carrier protein] + NADP+ <=> 3-Oxododecanoyl-[acp] + NADPH + H+ (R04964, EC 1.1.1.100). Catalysed by 3-oxoacyl-[acyl-carrier protein] reductase: Y11_05281, Y11_09181, Y11_22501.
19. (3R)-3-Hydroxydodecanoyl-[acyl-carrier protein] <=> trans-Dodec-2-enoyl-[acp]. (3R)-3-Hydroxydodecanoyl-[acyl-carrier protein] <=> trans-Dodec-2-enoyl-[acp] + H2O (R04965, EC 4.2.1.59). Catalysed by 3-hydroxyacyl-[acyl-carrier protein] dehydratase / trans-2-decenoyl-[acyl-carrier protein] isomerase: Y11_04601; 3-hydroxyacyl-[acyl-carrier-protein] dehydratase: Y11_41131.
20. trans-Dodec-2-enoyl-[acp] <=> Dodecanoyl-[acyl-carrier protein]. Dodecanoyl-[acyl-carrier protein] + NAD+ <=> trans-Dodec-2-enoyl-[acp] + NADH + H+ (R04724, EC 1.3.1.9). Catalysed by enoyl-[acyl-carrier protein] reductase / trans-2-enoyl-CoA reductase (NAD+): Y11_29991.
21. Dodecanoyl-[acyl-carrier protein] + Malonyl-[acyl-carrier protein] <=> 3-Oxotetradecanoyl-[acp]. Dodecanoyl-[acyl-carrier protein] + Malonyl-[acyl-carrier protein] <=> 3-Oxotetradecanoyl-[acp] + CO2 + Acyl-carrier protein (R04726, EC 2.3.1.179, 2.3.1.41). Catalysed by 3-oxoacyl-[acyl-carrier-protein] synthase I: Y11_01541; 3-oxoacyl-[acyl-carrier-protein] synthase II: Y11_04581, Y11_05301, Y11_22531, Y11_41371.
22. 3-Oxotetradecanoyl-[acp] <=> (3R)-3-Hydroxytetradecanoyl-[acyl-carrier protein]. (3R)-3-Hydroxytetradecanoyl-[acyl-carrier protein] + NADP+ <=> 3-Oxotetradecanoyl-[acp] + NADPH + H+ (R04566, EC 1.1.1.100). Catalysed by 3-oxoacyl-[acyl-carrier protein] reductase: Y11_05281, Y11_09181, Y11_22501.
23. (3R)-3-Hydroxytetradecanoyl-[acyl-carrier protein] <=> trans-Tetradec-2-enoyl-[acp]. (3R)-3-Hydroxytetradecanoyl-[acyl-carrier protein] <=> trans-Tetradec-2-enoyl-[acp] + H2O (R04568, EC 4.2.1.59). Catalysed by 3-hydroxyacyl-[acyl-carrier protein] dehydratase / trans-2-decenoyl-[acyl-carrier protein] isomerase: Y11_04601; 3-hydroxyacyl-[acyl-carrier-protein] dehydratase: Y11_41131.
24. trans-Tetradec-2-enoyl-[acp] <=> Tetradecanoyl-[acp]. Tetradecanoyl-[acp] + NAD+ <=> trans-Tetradec-2-enoyl-[acp] + NADH + H+ (R04966, EC 1.3.1.9). Catalysed by enoyl-[acyl-carrier protein] reductase / trans-2-enoyl-CoA reductase (NAD+): Y11_29991.
25. Tetradecanoyl-[acp] + Malonyl-[acyl-carrier protein] <=> 3-Oxohexadecanoyl-[acp]. Tetradecanoyl-[acp] + Malonyl-[acyl-carrier protein] <=> 3-Oxohexadecanoyl-[acp] + CO2 + Acyl-carrier protein (R04968, EC 2.3.1.179, 2.3.1.41). Catalysed by 3-oxoacyl-[acyl-carrier-protein] synthase I: Y11_01541; 3-oxoacyl-[acyl-carrier-protein] synthase II: Y11_04581, Y11_05301, Y11_22531, Y11_41371.
26. 3-Oxohexadecanoyl-[acp] <=> (3R)-3-Hydroxypalmitoyl-[acyl-carrier protein]. (3R)-3-Hydroxypalmitoyl-[acyl-carrier protein] + NADP+ <=> 3-Oxohexadecanoyl-[acp] + NADPH + H+ (R04543, EC 1.1.1.100). Catalysed by 3-oxoacyl-[acyl-carrier protein] reductase: Y11_05281, Y11_09181, Y11_22501.
27. (3R)-3-Hydroxypalmitoyl-[acyl-carrier protein] <=> trans-Hexadec-2-enoyl-[acp]. (3R)-3-Hydroxypalmitoyl-[acyl-carrier protein] <=> trans-Hexadec-2-enoyl-[acp] + H2O (R04544, EC 4.2.1.59). Catalysed by 3-hydroxyacyl-[acyl-carrier protein] dehydratase / trans-2-decenoyl-[acyl-carrier protein] isomerase: Y11_04601; 3-hydroxyacyl-[acyl-carrier-protein] dehydratase: Y11_41131.
28. trans-Hexadec-2-enoyl-[acp] <=> Hexadecanoyl-[acp]. Hexadecanoyl-[acp] + NAD+ <=> trans-Hexadec-2-enoyl-[acp] + NADH + H+ (R04969, EC 1.3.1.9). Catalysed by enoyl-[acyl-carrier protein] reductase / trans-2-enoyl-CoA reductase (NAD+): Y11_29991.

beta-Oxidation (module M00087, complete in this genome)
1. Palmitoyl-CoA <=> trans-Hexadec-2-enoyl-CoA. Palmitoyl-CoA + FAD <=> trans-Hexadec-2-enoyl-CoA + FADH2 (R01279, EC 1.3.99.-). Catalysed by acyl-CoA dehydrogenase: Y11_21501.
2. trans-Hexadec-2-enoyl-CoA <=> (S)-3-Hydroxyhexadecanoyl-CoA. (S)-3-Hydroxyhexadecanoyl-CoA <=> trans-Hexadec-2-enoyl-CoA + H2O (R04738, EC 4.2.1.17). Catalysed by 3-hydroxyacyl-CoA dehydrogenase / enoyl-CoA hydratase / 3-hydroxybutyryl-CoA epimerase: enoyl-CoA hydratase (Y11_01441); 3-hydroxyacyl-CoA dehydrogenase / enoyl-CoA hydratase / 3-hydroxybutyryl-CoA epimerase / enoyl-CoA isomerase: enoyl-CoA hydratase (Y11_34751).
3. (S)-3-Hydroxyhexadecanoyl-CoA <=> 3-Oxopalmitoyl-CoA. (S)-3-Hydroxyhexadecanoyl-CoA + NAD+ <=> 3-Oxopalmitoyl-CoA + NADH + H+ (R04737, EC 1.1.1.35). Catalysed by 3-hydroxyacyl-CoA dehydrogenase / enoyl-CoA hydratase / 3-hydroxybutyryl-CoA epimerase: enoyl-CoA hydratase; 3-hydroxyacyl-CoA dehydrogenase / enoyl-CoA hydratase / 3-hydroxybutyryl-CoA epimerase / enoyl-CoA isomerase: enoyl-CoA hydratase.
4. 3-Oxopalmitoyl-CoA <=> Tetradecanoyl-CoA + Acetyl-CoA. Tetradecanoyl-CoA + Acetyl-CoA <=> CoA + 3-Oxopalmitoyl-CoA (R03991, EC 2.3.1.16). Catalysed by acetyl-CoA acyltransferase: Y11_01431, Y11_34741.
5. Tetradecanoyl-CoA <=> trans-Tetradec-2-enoyl-CoA. Tetradecanoyl-CoA + FAD <=> trans-Tetradec-2-enoyl-CoA + FADH2 (R03990, EC 1.3.99.-). Catalysed by acyl-CoA dehydrogenase: Y11_21501.
6. trans-Tetradec-2-enoyl-CoA <=> (S)-3-Hydroxytetradecanoyl-CoA. (S)-3-Hydroxytetradecanoyl-CoA <=> trans-Tetradec-2-enoyl-CoA + H2O (R04740, EC 4.2.1.17). Catalysed by 3-hydroxyacyl-CoA dehydrogenase / enoyl-CoA hydratase / 3-hydroxybutyryl-CoA epimerase: enoyl-CoA hydratase; 3-hydroxyacyl-CoA dehydrogenase / enoyl-CoA hydratase / 3-hydroxybutyryl-CoA epimerase / enoyl-CoA isomerase: enoyl-CoA hydratase.
7. (S)-3-Hydroxytetradecanoyl-CoA <=> 3-Oxotetradecanoyl-CoA. (S)-3-Hydroxytetradecanoyl-CoA + NAD+ <=> 3-Oxotetradecanoyl-CoA + NADH (R04739, EC 1.1.1.35). Catalysed by 3-hydroxyacyl-CoA dehydrogenase / enoyl-CoA hydratase / 3-hydroxybutyryl-CoA epimerase: enoyl-CoA hydratase; 3-hydroxyacyl-CoA dehydrogenase / enoyl-CoA hydratase / 3-hydroxybutyryl-CoA epimerase / enoyl-CoA isomerase: enoyl-CoA hydratase.
8. 3-Oxotetradecanoyl-CoA <=> Lauroyl-CoA + Acetyl-CoA. Lauroyl-CoA + Acetyl-CoA <=> CoA + 3-Oxotetradecanoyl-CoA (R03858, EC 2.3.1.16). Catalysed by acetyl-CoA acyltransferase: Y11_01431, Y11_34741.
9. Lauroyl-CoA <=> 2-trans-Dodecenoyl-CoA. Lauroyl-CoA + FAD <=> 2-trans-Dodecenoyl-CoA + FADH2 (R03857, EC 1.3.99.-). Catalysed by acyl-CoA dehydrogenase: Y11_21501.
10. 2-trans-Dodecenoyl-CoA <=> (S)-3-Hydroxydodecanoyl-CoA. (S)-3-Hydroxydodecanoyl-CoA <=> 2-trans-Dodecenoyl-CoA + H2O (R04170, EC 4.2.1.17). Catalysed by 3-hydroxyacyl-CoA dehydrogenase / enoyl-CoA hydratase / 3-hydroxybutyryl-CoA epimerase: enoyl-CoA hydratase; 3-hydroxyacyl-CoA dehydrogenase / enoyl-CoA hydratase / 3-hydroxybutyryl-CoA epimerase / enoyl-CoA isomerase: enoyl-CoA hydratase.
11. (S)-3-Hydroxydodecanoyl-CoA <=> 3-Oxododecanoyl-CoA. (S)-3-Hydroxydodecanoyl-CoA + NAD+ <=> 3-Oxododecanoyl-CoA + NADH + H+ (R04741, EC 1.1.1.35). Catalysed by 3-hydroxyacyl-CoA dehydrogenase / enoyl-CoA hydratase / 3-hydroxybutyryl-CoA epimerase: enoyl-CoA hydratase; 3-hydroxyacyl-CoA dehydrogenase / enoyl-CoA hydratase / 3-hydroxybutyryl-CoA epimerase / enoyl-CoA isomerase: enoyl-CoA hydratase.
12. 3-Oxododecanoyl-CoA <=> Decanoyl-CoA + Acetyl-CoA. Decanoyl-CoA + Acetyl-CoA <=> CoA + 3-Oxododecanoyl-CoA (R04742, EC 2.3.1.16). Catalysed by acetyl-CoA acyltransferase: Y11_01431, Y11_34741.
13. Decanoyl-CoA <=> trans-Dec-2-enoyl-CoA. Decanoyl-CoA + FAD <=> trans-Dec-2-enoyl-CoA + FADH2 (R04754, EC 1.3.99.-). Catalysed by acyl-CoA dehydrogenase: Y11_21501.
14. trans-Dec-2-enoyl-CoA <=> (S)-Hydroxydecanoyl-CoA. (S)-Hydroxydecanoyl-CoA <=> trans-Dec-2-enoyl-CoA + H2O (R04744, EC 4.2.1.17). Catalysed by 3-hydroxyacyl-CoA dehydrogenase / enoyl-CoA hydratase / 3-hydroxybutyryl-CoA epimerase: enoyl-CoA hydratase; 3-hydroxyacyl-CoA dehydrogenase / enoyl-CoA hydratase / 3-hydroxybutyryl-CoA epimerase / enoyl-CoA isomerase: enoyl-CoA hydratase.
15. (S)-Hydroxydecanoyl-CoA <=> 3-Oxodecanoyl-CoA. Reaction R04743. No gene is listed for this step.
16. 3-Oxodecanoyl-CoA <=> Octanoyl-CoA + Acetyl-CoA. Octanoyl-CoA + Acetyl-CoA <=> CoA + 3-Oxodecanoyl-CoA (R03778, EC 2.3.1.16). Catalysed by acetyl-CoA acyltransferase: Y11_01431, Y11_34741.
17. Octanoyl-CoA <=> trans-Oct-2-enoyl-CoA. Octanoyl-CoA + FAD <=> trans-Oct-2-enoyl-CoA + FADH2 (R03777, EC 1.3.99.-). Catalysed by acyl-CoA dehydrogenase: Y11_21501.
18. trans-Oct-2-enoyl-CoA <=> (S)-3-Hydroxyoctanoyl-CoA. (S)-3-Hydroxyoctanoyl-CoA <=> trans-Oct-2-enoyl-CoA + H2O (R04746, EC 4.2.1.17). Catalysed by 3-hydroxyacyl-CoA dehydrogenase / enoyl-CoA hydratase / 3-hydroxybutyryl-CoA epimerase: enoyl-CoA hydratase; 3-hydroxyacyl-CoA dehydrogenase / enoyl-CoA hydratase / 3-hydroxybutyryl-CoA epimerase / enoyl-CoA isomerase: enoyl-CoA hydratase.
19. (S)-3-Hydroxyoctanoyl-CoA <=> 3-Oxooctanoyl-CoA. (S)-3-Hydroxyoctanoyl-CoA + NAD+ <=> 3-Oxooctanoyl-CoA + NADH + H+ (R04745, EC 1.1.1.35). Catalysed by 3-hydroxyacyl-CoA dehydrogenase / enoyl-CoA hydratase / 3-hydroxybutyryl-CoA epimerase: enoyl-CoA hydratase; 3-hydroxyacyl-CoA dehydrogenase / enoyl-CoA hydratase / 3-hydroxybutyryl-CoA epimerase / enoyl-CoA isomerase: enoyl-CoA hydratase.
20. 3-Oxooctanoyl-CoA <=> Hexanoyl-CoA + Acetyl-CoA. Hexanoyl-CoA + Acetyl-CoA <=> CoA + 3-Oxooctanoyl-CoA (R04747, EC 2.3.1.16). Catalysed by acetyl-CoA acyltransferase: Y11_01431, Y11_34741.
21. Hexanoyl-CoA <=> trans-Hex-2-enoyl-CoA. Hexanoyl-CoA + FAD <=> trans-Hex-2-enoyl-CoA + FADH2 (R04751, EC 1.3.99.-). Catalysed by acyl-CoA dehydrogenase: Y11_21501.
22. trans-Hex-2-enoyl-CoA <=> (S)-Hydroxyhexanoyl-CoA. (S)-Hydroxyhexanoyl-CoA <=> trans-Hex-2-enoyl-CoA + H2O (R04749, EC 4.2.1.17). Catalysed by 3-hydroxyacyl-CoA dehydrogenase / enoyl-CoA hydratase / 3-hydroxybutyryl-CoA epimerase: enoyl-CoA hydratase; 3-hydroxyacyl-CoA dehydrogenase / enoyl-CoA hydratase / 3-hydroxybutyryl-CoA epimerase / enoyl-CoA isomerase: enoyl-CoA hydratase.
23. (S)-Hydroxyhexanoyl-CoA <=> 3-Oxohexanoyl-CoA. (S)-Hydroxyhexanoyl-CoA + NAD+ <=> 3-Oxohexanoyl-CoA + NADH + H+ (R04748, EC 1.1.1.35). Catalysed by 3-hydroxyacyl-CoA dehydrogenase / enoyl-CoA hydratase / 3-hydroxybutyryl-CoA epimerase: enoyl-CoA hydratase; 3-hydroxyacyl-CoA dehydrogenase / enoyl-CoA hydratase / 3-hydroxybutyryl-CoA epimerase / enoyl-CoA isomerase: enoyl-CoA hydratase.
24. 3-Oxohexanoyl-CoA <=> Butanoyl-CoA + Acetyl-CoA. Acetyl-CoA + Butanoyl-CoA <=> CoA + 3-Oxohexanoyl-CoA (R01177, EC 2.3.1.16). Catalysed by acetyl-CoA acyltransferase: Y11_01431, Y11_34741.
25. Butanoyl-CoA <=> Crotonoyl-CoA. Butanoyl-CoA + FAD <=> FADH2 + Crotonoyl-CoA (R01175, EC 1.3.99.-). Catalysed by acyl-CoA dehydrogenase: Y11_21501.
26. Crotonoyl-CoA <=> (S)-3-Hydroxybutanoyl-CoA. (S)-3-Hydroxybutanoyl-CoA <=> Crotonoyl-CoA + H2O (R03026, EC 4.2.1.17). Catalysed by 3-hydroxyacyl-CoA dehydrogenase / enoyl-CoA hydratase / 3-hydroxybutyryl-CoA epimerase: enoyl-CoA hydratase; 3-hydroxyacyl-CoA dehydrogenase / enoyl-CoA hydratase / 3-hydroxybutyryl-CoA epimerase / enoyl-CoA isomerase: enoyl-CoA hydratase.
27. (S)-3-Hydroxybutanoyl-CoA <=> Acetoacetyl-CoA. (S)-3-Hydroxybutanoyl-CoA + NAD+ <=> Acetoacetyl-CoA + NADH + H+ (R01975, EC 1.1.1.35). Catalysed by 3-hydroxyacyl-CoA dehydrogenase / enoyl-CoA hydratase / 3-hydroxybutyryl-CoA epimerase: enoyl-CoA hydratase; 3-hydroxyacyl-CoA dehydrogenase / enoyl-CoA hydratase / 3-hydroxybutyryl-CoA epimerase / enoyl-CoA isomerase: enoyl-CoA hydratase.
28. Acetoacetyl-CoA <=> Acetyl-CoA. 2 Acetyl-CoA <=> CoA + Acetoacetyl-CoA (R00238, EC 2.3.1.16). Catalysed by acetyl-CoA acyltransferase: Y11_01431, Y11_34741.

Tetrahydrofolate biosynthesis, GTP => THF (module M00126, complete in this genome)
1. GTP <=> Formamidopyrimidine nucleoside triphosphate. GTP + H2O <=> Formamidopyrimidine nucleoside triphosphate (R00428, EC 3.5.4.16). Catalysed by GTP cyclohydrolase IA: Y11_17211.
2. Formamidopyrimidine nucleoside triphosphate <=> 2,5-Diaminopyrimidine nucleoside triphosphate. Formamidopyrimidine nucleoside triphosphate + H2O <=> 2,5-Diaminopyrimidine nucleoside triphosphate + Formate (R05046, EC 3.5.4.16). Catalysed by GTP cyclohydrolase IA: Y11_17211.
3. 2,5-Diaminopyrimidine nucleoside triphosphate <=> 2,5-Diamino-6-(5'-triphosphoryl-3',4'-trihydroxy-2'-oxopentyl)-amino-4-oxopyrimidine (R05048, EC 3.5.4.16). Catalysed by GTP cyclohydrolase IA: Y11_17211.
4. 2,5-Diamino-6-(5'-triphosphoryl-3',4'-trihydroxy-2'-oxopentyl)-amino-4-oxopyrimidine <=> 7,8-Dihydroneopterin 3'-triphosphate. 7,8-Dihydroneopterin 3'-triphosphate + H2O <=> 2,5-Diamino-6-(5'-triphosphoryl-3',4'-trihydroxy-2'-oxopentyl)-amino-4-oxopyrimidine (R04639, EC 3.5.4.16). Catalysed by GTP cyclohydrolase IA: Y11_17211.
5. 7,8-Dihydroneopterin 3'-triphosphate <=> Dihydroneopterin phosphate. 7,8-Dihydroneopterin 3'-triphosphate + H2O <=> Dihydroneopterin phosphate + Diphosphate (R04638, EC 3.6.1.67). Catalysed by dihydroneopterin triphosphate diphosphatase: Y11_11861.
6. Dihydroneopterin phosphate <=> 7,8-Dihydroneopterin. Reaction R04621. No gene is listed for this step.
- Alternative to steps 5-6: 7,8-Dihydroneopterin 3'-triphosphate <=> 7,8-Dihydroneopterin. 7,8-Dihydroneopterin 3'-triphosphate + 3 H2O <=> 7,8-Dihydroneopterin + 3 Orthophosphate (R04620, EC 3.1.3.1). Catalysed by alkaline phosphatase: Y11_09191.
7. 7,8-Dihydroneopterin <=> 6-(Hydroxymethyl)-7,8-dihydropterin. 7,8-Dihydroneopterin <=> Glycolaldehyde + 6-(Hydroxymethyl)-7,8-dihydropterin (R03504, EC 4.1.2.25). Catalysed by 7,8-dihydroneopterin aldolase/epimerase/oxygenase: Y11_25041.
8. 6-(Hydroxymethyl)-7,8-dihydropterin <=> 6-Hydroxymethyl-7,8-dihydropterin diphosphate. ATP + 6-(Hydroxymethyl)-7,8-dihydropterin <=> AMP + 6-Hydroxymethyl-7,8-dihydropterin diphosphate (R03503, EC 2.7.6.3). Catalysed by 2-amino-4-hydroxy-6-hydroxymethyldihydropteridine diphosphokinase: Y11_39541.
9. From the product of step 7: 6-(Hydroxymethyl)-7,8-dihydropterin <=> Dihydropteroate. 6-(Hydroxymethyl)-7,8-dihydropterin + 4-Aminobenzoate <=> Dihydropteroate + H2O (R03066, EC 2.5.1.15). Catalysed by dihydropteroate synthase: Y11_36661.
10. From the product of step 8: 6-Hydroxymethyl-7,8-dihydropterin diphosphate <=> Dihydropteroate. 6-Hydroxymethyl-7,8-dihydropterin diphosphate + 4-Aminobenzoate <=> Diphosphate + Dihydropteroate (R03067, EC 2.5.1.15). Catalysed by dihydropteroate synthase: Y11_36661.
11. Dihydropteroate <=> Dihydrofolate. ATP + Dihydropteroate + L-Glutamate <=> ADP + Orthophosphate + Dihydrofolate (R02237, EC 6.3.2.12, 6.3.2.17). Catalysed by dihydrofolate synthase / folylpolyglutamate synthase: dihydrofolate (Y11_01821).
12. Dihydrofolate <=> Tetrahydrofolate. Tetrahydrofolate + NAD+ <=> Dihydrofolate + NADH + H+ (R00936, EC 1.5.1.3). Catalysed by dihydrofolate reductase: Y11_38571. Alternatively: Tetrahydrofolate + NADP+ <=> Dihydrofolate + NADPH + H+ (R00939, EC 1.5.1.3). Catalysed by dihydrofolate reductase: Y11_38571.

De novo purine biosynthesis, PRPP + glutamine => IMP (module M00048, complete in this genome)
1. 5-Phospho-alpha-D-ribose 1-diphosphate + L-Glutamine <=> 5-Phosphoribosylamine. 5-Phosphoribosylamine + Diphosphate + L-Glutamate <=> L-Glutamine + 5-Phospho-alpha-D-ribose 1-diphosphate + H2O (R01072, EC 2.4.2.14). Catalysed by amidophosphoribosyltransferase: Y11_01851.
2. 5-Phosphoribosylamine <=> 5'-Phosphoribosylglycinamide. ATP + 5-Phosphoribosylamine + Glycine <=> ADP + Orthophosphate + 5'-Phosphoribosylglycinamide (R04144, EC 6.3.4.13). Catalysed by phosphoribosylamine---glycine ligase: Y11_35101.
3. 5'-Phosphoribosylglycinamide <=> 5'-Phosphoribosyl-N-formylglycinamide. 10-Formyltetrahydrofolate + 5'-Phosphoribosylglycinamide <=> Tetrahydrofolate + 5'-Phosphoribosyl-N-formylglycinamide (R04325, EC 2.1.2.2). Catalysed by phosphoribosylglycinamide formyltransferase 1: Y11_43451. Alternatively: Formate + ATP + 5'-Phosphoribosylglycinamide <=> ADP + Orthophosphate + 5'-Phosphoribosyl-N-formylglycinamide (R06974, EC 6.3.1.21). Catalysed by phosphoribosylglycinamide formyltransferase 2: Y11_06391.
4. 5'-Phosphoribosyl-N-formylglycinamide <=> 2-(Formamido)-N1-(5'-phosphoribosyl)acetamidine. ATP + 5'-Phosphoribosyl-N-formylglycinamide + L-Glutamine + H2O <=> ADP + Orthophosphate + 2-(Formamido)-N1-(5'-phosphoribosyl)acetamidine + L-Glutamate (R04463, EC 6.3.5.3). Catalysed by phosphoribosylformylglycinamidine synthase: phosphoribosylformylglycinamid (Y11_42491).
5. 2-(Formamido)-N1-(5'-phosphoribosyl)acetamidine <=> Aminoimidazole ribotide. ATP + 2-(Formamido)-N1-(5'-phosphoribosyl)acetamidine <=> ADP + Orthophosphate + Aminoimidazole ribotide (R04208, EC 6.3.3.1). Catalysed by phosphoribosylformylglycinamidine cyclo-ligase: Y11_43461.
6. Aminoimidazole ribotide <=> 5-Carboxyamino-1-(5-phospho-D-ribosyl)imidazole. ATP + Aminoimidazole ribotide + HCO3- <=> ADP + Orthophosphate + 5-Carboxyamino-1-(5-phospho-D-ribosyl)imidazole (R07404, EC 6.3.4.18). Catalysed by 5-(carboxyamino)imidazole ribonucleotide synthase: Y11_19711.
7. 5-Carboxyamino-1-(5-phospho-D-ribosyl)imidazole <=> 1-(5-Phospho-D-ribosyl)-5-amino-4-imidazolecarboxylate (R07405, EC 5.4.99.18). Catalysed by 5-(carboxyamino)imidazole ribonucleotide mutase: Y11_19701.
8. 1-(5-Phospho-D-ribosyl)-5-amino-4-imidazolecarboxylate <=> 1-(5'-Phosphoribosyl)-5-amino-4-(N-succinocarboxamide)-imidazole. ATP + 1-(5-Phospho-D-ribosyl)-5-amino-4-imidazolecarboxylate + L-Aspartate <=> ADP + Orthophosphate + 1-(5'-Phosphoribosyl)-5-amino-4-(N-succinocarboxamide)-imidazole (R04591, EC 6.3.2.6). Catalysed by phosphoribosylaminoimidazole-succinocarboxamide synthase: Y11_00091.
9. 1-(5'-Phosphoribosyl)-5-amino-4-(N-succinocarboxamide)-imidazole <=> 1-(5'-Phosphoribosyl)-5-amino-4-imidazolecarboxamide. 1-(5'-Phosphoribosyl)-5-amino-4-(N-succinocarboxamide)-imidazole <=> Fumarate + 1-(5'-Phosphoribosyl)-5-amino-4-imidazolecarboxamide (R04559, EC 4.3.2.2). Catalysed by adenylosuccinate lyase: Y11_05631.
10. 1-(5'-Phosphoribosyl)-5-amino-4-imidazolecarboxamide <=> 1-(5'-Phosphoribosyl)-5-formamido-4-imidazolecarboxamide. 10-Formyltetrahydrofolate + 1-(5'-Phosphoribosyl)-5-amino-4-imidazolecarboxamide <=> Tetrahydrofolate + 1-(5'-Phosphoribosyl)-5-formamido-4-imidazolecarboxamide (R04560, EC 2.1.2.3). Catalysed by phosphoribosylaminoimidazolecarboxamide formyltransferase / IMP cyclohydrolase: IMP (Y11_35111).
11. 1-(5'-Phosphoribosyl)-5-formamido-4-imidazolecarboxamide <=> IMP. IMP + H2O <=> 1-(5'-Phosphoribosyl)-5-formamido-4-imidazolecarboxamide (R01127, EC 3.5.4.10). Catalysed by phosphoribosylaminoimidazolecarboxamide formyltransferase / IMP cyclohydrolase: IMP.

Pentose phosphate pathway (Pentose phosphate cycle) (module M00004, complete in this genome)
1. beta-D-Glucose 6-phosphate <=> D-Glucono-1,5-lactone 6-phosphate. beta-D-Glucose 6-phosphate + NADP+ <=> D-Glucono-1,5-lactone 6-phosphate + NADPH + H+ (R02736, EC 1.1.1.363, 1.1.1.49). Catalysed by glucose-6-phosphate 1-dehydrogenase: Y11_11721. Alternatively: beta-D-Glucose 6-phosphate + NAD+ <=> D-Glucono-1,5-lactone 6-phosphate + NADH + H+ (R10907, EC 1.1.1.363). Catalysed by glucose-6-phosphate 1-dehydrogenase: Y11_11721.
2. D-Glucono-1,5-lactone 6-phosphate <=> 6-Phospho-D-gluconate. D-Glucono-1,5-lactone 6-phosphate + H2O <=> 6-Phospho-D-gluconate (R02035, EC 3.1.1.31). Catalysed by 6-phosphogluconolactonase: Y11_18201, Y11_26711.
3. 6-Phospho-D-gluconate <=> D-Ribulose 5-phosphate. 6-Phospho-D-gluconate + NADP+ <=> D-Ribulose 5-phosphate + CO2 + NADPH + H+ (R01528, EC 1.1.1.44). Catalysed by 6-phosphogluconate dehydrogenase: Y11_16601. Alternatively: 6-Phospho-D-gluconate + NAD+ <=> D-Ribulose 5-phosphate + CO2 + NADH + H+ (R10221, EC 1.1.1.343). Catalysed by 6-phosphogluconate dehydrogenase: Y11_16601.
4. D-Ribulose 5-phosphate <=> D-Xylulose 5-phosphate (R01529, EC 5.1.3.1). Catalysed by ribulose-phosphate 3-epimerase: Y11_32371.
5. From the product of step 3: D-Ribulose 5-phosphate <=> D-Ribose 5-phosphate. D-Ribose 5-phosphate <=> D-Ribulose 5-phosphate (R01056, EC 5.3.1.6). Catalysed by ribose 5-phosphate isomerase A: Y11_23041.
6. D-Ribose 5-phosphate + D-Xylulose 5-phosphate <=> Sedoheptulose 7-phosphate + D-Glyceraldehyde 3-phosphate. Sedoheptulose 7-phosphate + D-Glyceraldehyde 3-phosphate <=> D-Ribose 5-phosphate + D-Xylulose 5-phosphate (R01641, EC 2.2.1.1). Catalysed by transketolase: Y11_23161.
7. Sedoheptulose 7-phosphate + D-Glyceraldehyde 3-phosphate <=> D-Erythrose 4-phosphate + D-Fructose 6-phosphate (R08575, EC 2.2.1.2). Catalysed by transaldolase: Y11_38361.
8. D-Erythrose 4-phosphate + D-Xylulose 5-phosphate <=> D-Fructose 6-phosphate + D-Glyceraldehyde 3-phosphate. D-Fructose 6-phosphate + D-Glyceraldehyde 3-phosphate <=> D-Erythrose 4-phosphate + D-Xylulose 5-phosphate (R01067, EC 2.2.1.1). Catalysed by transketolase: Y11_23161.
9. D-Fructose 6-phosphate <=> alpha-D-Glucose 6-phosphate. alpha-D-Glucose 6-phosphate <=> D-Fructose 6-phosphate (R13199, EC 5.3.1.9). Catalysed by glucose-6-phosphate isomerase: Y11_27761.
10. alpha-D-Glucose 6-phosphate <=> beta-D-Glucose 6-phosphate (R02739, EC 5.1.3.15, 5.3.1.9). Catalysed by glucose-6-phosphate 1-epimerase: Y11_11311; glucose-6-phosphate isomerase: Y11_27761.

Citrate cycle (TCA cycle, Krebs cycle) (module M00009, complete in this genome)
1. Acetyl-CoA + Oxaloacetate <=> Citrate. Citrate + CoA <=> Acetyl-CoA + H2O + Oxaloacetate (R00351, EC 2.3.3.1). Catalysed by citrate synthase: Y11_18651.
2. Citrate <=> Isocitrate. Citrate <=> cis-Aconitate + H2O (R01325, EC 4.2.1.3). Catalysed by aconitate hydratase 2 / 2-methylisocitrate dehydratase: Y11_39361; aconitate hydratase A / 2-methylisocitrate dehydratase: Y11_10601. Then: Isocitrate <=> cis-Aconitate + H2O (R01900, EC 4.2.1.3). Catalysed by aconitate hydratase 2 / 2-methylisocitrate dehydratase: Y11_39361; aconitate hydratase A / 2-methylisocitrate dehydratase: Y11_10601. Alternatively: Citrate <=> Isocitrate (R01324, EC 4.2.1.3). Catalysed by aconitate hydratase 2 / 2-methylisocitrate dehydratase: Y11_39361; aconitate hydratase A / 2-methylisocitrate dehydratase: Y11_10601.
3. Isocitrate <=> 2-Oxoglutarate. Isocitrate + NADP+ <=> Oxalosuccinate + NADPH + H+ (R01899, EC 1.1.1.42). Catalysed by isocitrate dehydrogenase: Y11_05681. Then: Oxalosuccinate <=> 2-Oxoglutarate + CO2 (R00268, EC 1.1.1.42). Catalysed by isocitrate dehydrogenase: Y11_05681. Alternatively: Isocitrate + NADP+ <=> 2-Oxoglutarate + CO2 + NADPH + H+ (R00267, EC 1.1.1.42). Catalysed by isocitrate dehydrogenase: Y11_05681.
4. 2-Oxoglutarate + Enzyme N6-(lipoyl)lysine => [Dihydrolipoyllysine-residue succinyltransferase] S-succinyldihydrolipoyllysine. 2-Oxoglutarate + Thiamin diphosphate <=> 3-Carboxy-1-hydroxypropyl-ThPP + CO2 (R00621, EC 1.2.4.2). Catalysed by 2-oxoglutarate dehydrogenase E1 component: Y11_18601. Then: 3-Carboxy-1-hydroxypropyl-ThPP + Enzyme N6-(lipoyl)lysine <=> [Dihydrolipoyllysine-residue succinyltransferase] S-succinyldihydrolipoyllysine + Thiamin diphosphate (R03316, EC 1.2.4.2). Catalysed by 2-oxoglutarate dehydrogenase E1 component: Y11_18601. Alternatively: 2-Oxoglutarate + Enzyme N6-(lipoyl)lysine <=> [Dihydrolipoyllysine-residue succinyltransferase] S-succinyldihydrolipoyllysine + CO2 (R01700, EC 1.2.4.2). Catalysed by 2-oxoglutarate dehydrogenase E1 component: Y11_18601.
